AGORA2 Enterococcus faecalis B2535: Nucleotide salvage pathway
Organism: Enterococcus faecalis B2535
4 reactions and 4 genes.

- Adenine + 5-Phospho-alpha-D-ribose 1-diphosphate => AMP + Diphosphate in the cytosol. Adenine Phosphoribosyltransferase (EC 2.4.2.7, 2.4.2.8), encoded by S9Y_RS13010.
- Guanine + 5-Phospho-alpha-D-ribose 1-diphosphate => GMP + Diphosphate in the cytosol. Guanine Phosphoribosyltransferase (EC 2.4.2.22, 2.4.2.7, 2.4.2.8), encoded by S9Y_RS05390.
- Hypoxanthine + 5-Phospho-alpha-D-ribose 1-diphosphate => IMP + Diphosphate in the cytosol. Hypoxanthine Phosphoribosyltransferase (Hypoxanthine) (EC 2.4.2.8), encoded by S9Y_RS05390.
- 5-Phospho-alpha-D-ribose 1-diphosphate + uracil => Diphosphate + UMP in the cytosol. uracil phosphoribosyltransferase (EC 2.4.2.9), encoded by (S9Y_RS16705 or S9Y_RS13170) and S9Y_RS13170.

Genes: S9Y_RS13010, S9Y_RS05390, S9Y_RS16705, S9Y_RS13170